Aminosugar metabolism in Staphylococcus aureus M0415
Subsystem of AGORA2 Staphylococcus aureus M0415, a genome-scale metabolic model of Staphylococcus aureus M0415, version 2.01. It holds 13 reactions and 16 genes.

reaction | equation | compartment | EC | gene rule | PMID
ACNML: N-Acetylneuraminate lyase | N-acetylneuraminate → N-acetyl-D-mannosamine + Pyruvate | cytosol | 4.1.3.3 | B963_RS08780 | -
AMANK: N-Acetyl-D-Mannosamine Kinase | N-acetyl-D-mannosamine + ATP → N-acetyl-D-mannosamine 6-phosphate(2-) + ADP + H+ | cytosol | 2.7.1.60 | B963_RS08785 | -
AMANAPEr: N-acetylmannosamine 6-phosphate epimerase | N-acetyl-D-mannosamine 6-phosphate(2-) ⇌ N-acetyl-D-glucosamine 6-phosphate(2-) | cytosol | 5.1.3.9 | B963_RS08795 | -
AGDC: N-Acetylglucosamine-6-Phosphate Deacetylase | N-acetyl-D-glucosamine 6-phosphate(2-) + H2O → Acetate + D-Glucosamine 6-phosphate | cytosol | 3.5.1.25 | B963_RS10635 | -
G6PDA: Glucosamine-6-Phosphate Deaminase | D-Glucosamine 6-phosphate + H2O → D-Fructose 6-phosphate + Ammonium | cytosol | 3.5.99.6 | B963_RS09985 | -
GF6PTA: Glutamine-Fructose-6-Phosphate Transaminase | D-Fructose 6-phosphate + L-glutamine → D-Glucosamine 6-phosphate + L-glutamate | cytosol | 2.6.1.16 | 1224930.3.91.peg | -
UAG2EMA: UDP-N-acetyl-D-glucosamine 2-epimerase (Hydrolysis) | H2O + UDP-N-acetyl-alpha-D-glucosamine(2-) ⇌ N-acetyl-D-mannosamine + H+ + UDP | cytosol | 3.2.1.183, 5.1.3.14, 5.1.3.7 | B963_RS08015 or B963_RS04380 or B963_RS08060 | -
UAGDP: UDP-N-Acetylglucosamine Diphosphorylase | N-Acetyl-D-glucosamine 1-phosphate + H+ + UTP → Diphosphate + UDP-N-acetyl-alpha-D-glucosamine(2-) | cytosol | 2.7.7.23 | 1224930.3.1101_5_4.peg | -
UAG2E: UDP-N-acetylglucosamine 2-epimerase | UDP-N-acetyl-alpha-D-glucosamine(2-) ⇌ UDP-N-acetyl-D-mannosamine | cytosol | 5.1.3.14 | B963_RS08060 or B963_RS04380 or B963_RS08015 | -
UACMAMAT: beta-1,4-N-acetylmannosaminyltransferase | UDP-N-acetyl-D-mannosamine + Undecaprenyl diphospho N-acetyl-glucosamine ⇌ N-Acetyl-beta-D-mannosaminyl-1,4-N-acetyl-D- glucosaminyldiphosphoundecaprenol + H+ + UDP | cytosol | 2.4.1.187 | B963_RS10310 | -
UACMAMO: UDP-N-acetyl-D-mannosamine oxidoreductase | H2O + 2 NAD+ + UDP-N-acetyl-D-mannosamine → 3 H+ + 2 NADH + UDP-N-acetyl-D-mannosaminouronate | cytosol | 1.1.1.336 | B963_RS08055 | -
UAG4E: UDP-N-Acetylglucosamine 4-Epimerase | UDP-N-acetyl-alpha-D-glucosamine(2-) ⇌ UDP-N-acetyl-D-galactosamine(2-) | cytosol | 5.1.3.7 | B963_RS08050 or B963_RS07875 | -
UAGCVT_r: UDP-N-acetylglucosamine 1-carboxyvinyltransferase (EC 2.5.1.7) | Phosphoenolpyruvate + UDP-N-acetyl-alpha-D-glucosamine(2-) ⇌ phosphate + UDP-N-acetyl-3-O-(1-carboxyvinyl)-D-glucosamine | cytosol | 2.5.1.7 | B963_RS04445 or B963_RS04325 | -